Glutathione metabolism - Burkholderiales bacterium GJ-E10
KEGG pathway bbag00480
Organism: Burkholderiales bacterium GJ-E10 (Prokaryotes > Bacteria > Betaproteobacteria > unclassified Burkholderiales)
Genes are placed on KEGG's reference pathway by orthology. The organism may not use every step.
Only part of this genome's gene assignments is listed here.
Class: Metabolism > Metabolism of other amino acids

Glutathione biosynthesis, glutamate => glutathione (module M00118, complete in this genome)
1. L-Glutamate => gamma-L-Glutamyl-L-cysteine. ATP + L-Glutamate + L-Cysteine <=> ADP + Orthophosphate + gamma-L-Glutamyl-L-cysteine (R00894, EC 6.3.2.2). Catalysed by glutamate---cysteine ligase: E1O_29940.
2. gamma-L-Glutamyl-L-cysteine => Glutathione. ATP + gamma-L-Glutamyl-L-cysteine + Glycine <=> ADP + Orthophosphate + Glutathione (R00497, EC 6.3.2.3). Catalysed by glutathione synthase: E1O_29950.

Further reactions
- Glutathione => Glutathione disulfide. Hydrogen peroxide + 2 Glutathione <=> Glutathione disulfide + 2 H2O (R00274, EC 1.11.1.9). Catalysed by glutathione peroxidase: E1O_10120.
- Glutathione => Cys-Gly + L-Glutamate. Glutathione + H2O <=> Cys-Gly + L-Glutamate (R00494, EC 3.4.19.13). Catalysed by gamma-glutamyltranspeptidase / glutathione hydrolase: E1O_09040.
- Cys-Gly => Glycine + L-Cysteine. Cys-Gly + H2O <=> L-Cysteine + Glycine (R00899, EC 3.4.11.1, 3.4.11.2). Catalysed by leucyl aminopeptidase: E1O_00760; aminopeptidase N: E1O_20740.
- Glutathione + L-Amino acid => (5-L-Glutamyl)-L-amino acid + Cys-Gly. Glutathione + L-Amino acid <=> Cys-Gly + (5-L-Glutamyl)-L-amino acid (R01262, EC 2.3.2.2). Catalysed by gamma-glutamyltranspeptidase / glutathione hydrolase: E1O_09040.
- RX + Glutathione => R-S-Glutathione. RX + Glutathione <=> Halide + R-S-Glutathione (R03522, EC 2.5.1.18). Catalysed by glutathione S-transferase: E1O_22840, E1O_29720.
- R-S-Glutathione => R-S-Cysteinylglycine + L-Glutamate. R-S-Glutathione + H2O <=> R-S-Cysteinylglycine + L-Glutamate (R03916, EC 2.3.2.2). Catalysed by gamma-glutamyltranspeptidase / glutathione hydrolase: E1O_09040.
- R-S-Cysteinylglycine => S-Substituted L-cysteine + Glycine. R-S-Cysteinylglycine + H2O <=> S-Substituted L-cysteine + Glycine (R04951, EC 3.4.11.1, 3.4.11.2). Catalysed by leucyl aminopeptidase: E1O_00760; aminopeptidase N: E1O_20740.
- Glutathione => Glutathione disulfide. 2 Glutathione + ROOH <=> Glutathione disulfide + H2O + ROH (R12578, EC 1.11.1.27). Catalysed by glutaredoxin/glutathione-dependent peroxiredoxin: E1O_14740.
- NADP+ => NADPH. Isocitrate + NADP+ <=> 2-Oxoglutarate + CO2 + NADPH + H+ (R00267, EC 1.1.1.42). Catalysed by isocitrate dehydrogenase: E1O_14630.
- NADP+ => NADPH. 6-Phospho-D-gluconate + NADP+ <=> D-Ribulose 5-phosphate + CO2 + NADPH + H+ (R01528, EC 1.1.1.44). Catalysed by 6-phosphogluconate dehydrogenase: E1O_05700.
- NADP+ => NADPH. beta-D-Glucose 6-phosphate + NADP+ <=> D-Glucono-1,5-lactone 6-phosphate + NADPH + H+ (R02736, EC 1.1.1.363, 1.1.1.49). Catalysed by glucose-6-phosphate 1-dehydrogenase: E1O_05720, E1O_18890.
- Putrescine => Spermidine. S-Adenosylmethioninamine + Putrescine <=> 5'-Methylthioadenosine + Spermidine (R01920, EC 2.5.1.16). Catalysed by spermidine synthase: E1O_14550.
- Cadaverine => Aminopropylcadaverine. S-Adenosylmethioninamine + Cadaverine <=> 5'-Methylthioadenosine + Aminopropylcadaverine (R08359, EC 2.5.1.16). Catalysed by spermidine synthase: E1O_14550.

Modules complete in this genome
- Glutathione biosynthesis, glutamate => glutathione (M00118)
